Generic genome-scale metabolic model of Homo sapiens (QuantitativeBiology/ai-hackathon-humangem): Vitamin D metabolism
Organism: Homo sapiens
26 reactions and 8 genes.

1. calciol,NADPH-hemoprotein reductase:oxygen oxidoreductase (25-hydroxylating), EC 1.14.13.-
   H+ + NADPH + O2 + vitamin D3 => calcidiol + H2O + NADP+  (mitochondria)
   Genes: CYP2E1 or CYP27A1
   Evidence: PMID 7937829

2. cytochrome P450 (23s,25-dihydroxyvitamin D3), EC 1.14.15.16
   calcidiol + H+ + NADPH + O2 => 23s,25-dihydroxyvitamin D3 + H2O + NADP+  (mitochondria)
   Genes: CYP24A1
   Evidence: PMID 11012668, 8679605, 24893882

3. cytochrome P450 (23s,25-dihydroxyvitamin D3), EC 1.14.15.16
   23s,25-dihydroxyvitamin D3 + H+ + NADPH + O2 => 23S,25,26-trihydroxyvitamin D3 + H2O + NADP+  (mitochondria)
   Genes: CYP24A1
   Evidence: PMID 11012668, 8679605, 24893882

4. cytochrome P450 (23S,25,26-trihydroxyvitamin D3), EC 1.14.15.16
   23S,25,26-trihydroxyvitamin D3 + H+ + NADPH + O2 => 25-hydroxyvitamin D3-26,23-lactol + 2 H2O + NADP+  (mitochondria)
   Genes: CYP24A1
   Evidence: PMID 11012668, 8679605, 24893882

5. cytochrome P450 (25-hydroxyvitamin D3-26,23-lactol), EC 1.14.15.16
   25-hydroxyvitamin D3-26,23-lactol + H+ + NADPH + O2 => 25-hydroxyvitamin D3-26,23-lactone + 2 H2O + NADP+  (mitochondria)
   Genes: CYP24A1
   Evidence: PMID 11012668, 8679605, 24893882

6. cytochrome P450 (calcidiol), EC 1.14.15.16
   calcidiol + H+ + NADPH + O2 => (24R)-24,25-dihydroxycalciol + H2O + NADP+  (mitochondria)
   Genes: CYP24A1
   Evidence: PMID 12466393, 12485911

7. cytochrome P450 ((24R)-24,25-dihydroxycalciol), EC 1.14.15.16
   (24R)-24,25-dihydroxycalciol + H+ + NADH + O2 => calcitetrol + H2O + NAD+  (mitochondria)
   Genes: CYP24A1

8. cytochrome P450 (calcitetrol), EC 1.14.15.16
   calcitetrol + H+ + NADPH + O2 => 24-oxo-1alpha,25-dihydroxyvitamin D3 + 2 H2O + NADP+  (mitochondria)
   Genes: CYP24A1
   Evidence: PMID 11012668, 8679605, 24893882

9. cytochrome P450 (24-oxo-1alpha,25-dihydroxyvitamin D3), EC 1.14.15.16
   24-oxo-1alpha,25-dihydroxyvitamin D3 + H+ + NADPH + O2 => 24-oxo-1alpha,23,25-trihydroxyvitamin D3 + H2O + NADP+  (mitochondria)
   Genes: CYP24A1
   Evidence: PMID 11012668, 8679605, 24893882

10. cytochrome P450 ((24R)-24,25-dihydroxycalciol), EC 3.4.24.16
   (24R)-24,25-dihydroxycalciol + H+ + NADH + O2 => 23S,25,26-trihydroxyvitamin D3 + H2O + NAD+  (mitochondria)
   Genes: CYP24A1
   Evidence: PMID 11012668

11. (24R)-24,25-dihydroxycalciol hydroxylation
   (24R)-24,25-dihydroxycalciol + H+ + NADPH + O2 => calcitetrol + H2O + NADP+  (mitochondria)

12. calcidiol,adrenodoxin:oxygen oxidoreductase (1-hydroxylating), EC 1.14.15.18
   calcidiol + H+ + NADPH + O2 => calcitriol + H2O + NADP+  (mitochondria)
   Genes: LRP2 and CUBN and CYP27B1 and GC

13. acetyl-CoA C-acyltransferase (24,25,26,27-Tetranor-23-Oxo-Hydroxyvitamin D3), EC 2.3.1.16
   NADPH + O2 + 24,25,26,27-Tetranor-23-Oxo-Hydroxyvitamin D3 => calcitroic acid + H2O + NADP+  (cytosol)
   Evidence: PMID 11012668

14. cytochrome P450 (24,25,26,27-Tetranor-23-Oxo-Hydroxyvitamin D3), EC 1.14.15.16
   NADPH + O2 + 24,25,26,27-Tetranor-23-Oxo-Hydroxyvitamin D3 => calcitroic acid + H2O + NADP+  (mitochondria)
   Genes: CYP24A1
   Evidence: PMID 11012668

15. cytochrome P450 (vitamin D2), EC 1.14.15.15
   H+ + NADPH + O2 + vitamin D2 => 25-hydroxyvitamin D2 + H2O + NADP+  (mitochondria)
   Genes: CYP27A1

16. cytochrome P450 (25-hydroxyvitamin D2), EC 1.14.15.16
   25-hydroxyvitamin D2 + H+ + NADPH + O2 => 24R,25-dihyoxyvitamin D2 + H2O + NADP+  (mitochondria)
   Genes: CYP24A1

17. 24R,25-dihyoxyvitamin D2 hydroxylation
   24R,25-dihyoxyvitamin D2 + H+ + NADPH + O2 => 1-alpha,24R,25-trihydroxyvitamin D2 + H2O + NADP+  (mitochondria)

18. 25-hydroxyvitamin D2 hydroxylation, EC 1.14.15.18
   25-hydroxyvitamin D2 + H+ + NADPH + O2 => 1-alpha,25-dihydroxyvitamin D2 + H2O + NADP+  (mitochondria)
   Genes: LRP2 and CUBN and CYP27B1 and GC

19. 1-alpha,25-dihydroxyvitamin D2 hydroxylation
   1-alpha,25-dihydroxyvitamin D2 + H+ + NADPH + O2 => 1-alpha,24R,25-trihydroxyvitamin D2 + H2O + NADP+  (mitochondria)

20. lumisterol 3 to previtamin D3 conversion
   lumisterol 3 <=> previtamin D3  (cytosol)

21. previtamin D3 to provitamin D3 conversion
   previtamin D3 <=> provitamin D3  (cytosol)

22. provitamin D3 to vitamin D3 conversion
   provitamin D3 => vitamin D3  (cytosol)

23. calciol,NADPH-hemoprotein reductase:oxygen oxidoreductase (25-hydroxylating), EC 1.14.14.24
   H+ + NADPH + O2 + vitamin D3 => calcidiol + H2O + NADP+  (cytosol)
   Genes: CYP2R1
   Evidence: PMID 15465040, 7937829

24. calcidiol,adrenodoxin:oxygen oxidoreductase (1-hydroxylating), EC 1.14.15.18
   calcidiol + H+ + NADPH + O2 => calcitriol + H2O + NADP+  (cytosol)
   Genes: LRP2 and CUBN and CYP27B1 and GC
   Evidence: PMID 11856765, 12855575

25. previtamin D3 to vitamin D3 conversion
   previtamin D3 <=> vitamin D3  (cytosol)

26. previtamin D3 to tachysterol 3 conversion
   previtamin D3 <=> tachysterol 3  (cytosol)

Genes: CYP2R1, CYP2E1, CYP27A1, LRP2, CUBN, CYP27B1, GC, CYP24A1